A KEGG organism pathway
Organism: Cellvibrio sp. KY-GH-1 (Prokaryotes > Bacteria > other Gammaproteobacteria > Cellvibrio) (part 1 of 3)
Genes are placed on KEGG's reference pathway by orthology. The organism may not use every step.

Reaction sequence 1
Step 1: Pyruvate <=> (S)-2-Acetolactate. (S)-2-Acetolactate + CO2 <=> 2 Pyruvate (R00226, EC 2.2.1.6). Catalysed by acetolactate synthase I/II/III large subunit: D0C16_19480, D0C16_21780; acetolactate synthase I/III small subunit: D0C16_19485.
Step 2: (S)-2-Acetolactate <=> 3-Hydroxy-3-methyl-2-oxobutanoic acid (R05071, EC 1.1.1.86). Catalysed by ketol-acid reductoisomerase: D0C16_19515.
Step 3: 3-Hydroxy-3-methyl-2-oxobutanoic acid <=> (R)-2,3-Dihydroxy-3-methylbutanoate. (R)-2,3-Dihydroxy-3-methylbutanoate + NADP+ <=> 3-Hydroxy-3-methyl-2-oxobutanoic acid + NADPH + H+ (R04440, EC 1.1.1.86). Catalysed by ketol-acid reductoisomerase: D0C16_19515.
- Alternative to steps 2-3: (S)-2-Acetolactate => (R)-2,3-Dihydroxy-3-methylbutanoate. (R)-2,3-Dihydroxy-3-methylbutanoate + NADP+ <=> (S)-2-Acetolactate + NADPH + H+ (R04439, EC 1.1.1.86). Catalysed by ketol-acid reductoisomerase: D0C16_19515.
Step 4: (R)-2,3-Dihydroxy-3-methylbutanoate <=> 3-Methyl-2-oxobutanoic acid. (R)-2,3-Dihydroxy-3-methylbutanoate <=> 3-Methyl-2-oxobutanoic acid + H2O (R04441, EC 4.2.1.9). Catalysed by dihydroxy-acid dehydratase: D0C16_14440.
Step 5: 3-Methyl-2-oxobutanoic acid <=> L-Valine. L-Valine + 2-Oxoglutarate <=> 3-Methyl-2-oxobutanoic acid + L-Glutamate (R01214, EC 2.6.1.42). Catalysed by branched-chain amino acid aminotransferase: ilvE (D0C16_07685), D0C16_14660.
Step 6: New starting compound: 2-Oxobutanoate <=> (S)-2-Aceto-2-hydroxybutanoate. Pyruvate + 2-Oxobutanoate <=> (S)-2-Aceto-2-hydroxybutanoate + CO2 (R08648, EC 2.2.1.6). Catalysed by acetolactate synthase I/II/III large subunit: D0C16_19480, D0C16_21780; acetolactate synthase I/III small subunit: D0C16_19485.
Step 7: (S)-2-Aceto-2-hydroxybutanoate <=> (R)-3-Hydroxy-3-methyl-2-oxopentanoate (R05069, EC 1.1.1.86). Catalysed by ketol-acid reductoisomerase: D0C16_19515.
Step 8: (R)-3-Hydroxy-3-methyl-2-oxopentanoate <=> (R)-2,3-Dihydroxy-3-methylpentanoate. (R)-2,3-Dihydroxy-3-methylpentanoate + NADP+ <=> (R)-3-Hydroxy-3-methyl-2-oxopentanoate + NADPH + H+ (R05068, EC 1.1.1.86). Catalysed by ketol-acid reductoisomerase: D0C16_19515.
Step 9: (R)-2,3-Dihydroxy-3-methylpentanoate <=> (S)-3-Methyl-2-oxopentanoic acid. (R)-2,3-Dihydroxy-3-methylpentanoate <=> (S)-3-Methyl-2-oxopentanoic acid + H2O (R05070, EC 4.2.1.9). Catalysed by dihydroxy-acid dehydratase: D0C16_14440.
Step 10: (S)-3-Methyl-2-oxopentanoic acid <=> L-Isoleucine. L-Isoleucine + 2-Oxoglutarate <=> (S)-3-Methyl-2-oxopentanoic acid + L-Glutamate (R02199, EC 2.6.1.42). Catalysed by branched-chain amino acid aminotransferase: ilvE, D0C16_14660.

Reaction sequence 2
Step 1: L-Glutamate <=> L-Glutamyl-tRNA(Glu). tRNA(Glu) + L-Glutamate + ATP <=> L-Glutamyl-tRNA(Glu) + Diphosphate + AMP (R05578, EC 6.1.1.17). Catalysed by glutamyl-tRNA synthetase: D0C16_08830.
Step 2: L-Glutamyl-tRNA(Glu) <=> (S)-4-Amino-5-oxopentanoate. L-Glutamyl-tRNA(Glu) + NADPH + H+ <=> (S)-4-Amino-5-oxopentanoate + tRNA(Glu) + NADP+ (R04109, EC 1.2.1.70). Catalysed by glutamyl-tRNA reductase: D0C16_12380.
Step 3: (S)-4-Amino-5-oxopentanoate <=> 5-Aminolevulinate. 5-Aminolevulinate <=> (S)-4-Amino-5-oxopentanoate (R02272, EC 5.4.3.8). Catalysed by glutamate-1-semialdehyde 2,1-aminomutase: hemL (D0C16_11840).
Step 4: 5-Aminolevulinate <=> Porphobilinogen. 2 5-Aminolevulinate <=> Porphobilinogen + 2 H2O (R00036, EC 4.2.1.24). Catalysed by porphobilinogen synthase: D0C16_02950.
Step 5: Porphobilinogen <=> Hydroxymethylbilane. 4 Porphobilinogen + H2O <=> Hydroxymethylbilane + 4 Ammonia (R00084, EC 2.5.1.61). Catalysed by hydroxymethylbilane synthase: D0C16_15560.
Step 6: Hydroxymethylbilane <=> Uroporphyrinogen III. Hydroxymethylbilane <=> Uroporphyrinogen III + H2O (R03165, EC 4.2.1.75). Catalysed by uroporphyrinogen-III synthase: D0C16_15555.
Step 7: Uroporphyrinogen III <=> Coproporphyrinogen III. Uroporphyrinogen III <=> Coproporphyrinogen III + 4 CO2 (R03197, EC 4.1.1.37). Catalysed by uroporphyrinogen decarboxylase: D0C16_13080.
Step 8: Coproporphyrinogen III <=> Protoporphyrinogen IX. Coproporphyrinogen III + Oxygen <=> Protoporphyrinogen IX + 2 CO2 + 2 H2O (R03220, EC 1.3.3.3). Catalysed by coproporphyrinogen III oxidase: D0C16_18135. Alternatively: Coproporphyrinogen III + 2 S-Adenosyl-L-methionine <=> Protoporphyrinogen IX + 2 CO2 + 2 L-Methionine + 2 5'-Deoxyadenosine (R06895, EC 1.3.98.3). Catalysed by oxygen-independent coproporphyrinogen III oxidase: hemN (D0C16_04640), hemN (D0C16_22335).
Step 9: Protoporphyrinogen IX => Protoporphyrin. Protoporphyrinogen IX + 3 Acceptor <=> Protoporphyrin + 3 Reduced acceptor (R12605, EC 1.3.99.-). Catalysed by protoporphyrinogen IX oxidase: D0C16_11830.
Step 10: Protoporphyrin <=> Heme. Protoporphyrin + Fe2+ <=> Heme + 2 H+ (R00310, EC 4.98.1.1). Catalysed by protoporphyrin/coproporphyrin ferrochelatase: D0C16_19015.

Reaction sequence 3 (genes listed for only part of it)
Step 1: 5-Phospho-alpha-D-ribose 1-diphosphate <=> 1-(5-Phospho-D-ribosyl)-ATP. 1-(5-Phospho-D-ribosyl)-ATP + Diphosphate <=> ATP + 5-Phospho-alpha-D-ribose 1-diphosphate (R01071, EC 2.4.2.17). Catalysed by ATP phosphoribosyltransferase: D0C16_09840; ATP phosphoribosyltransferase regulatory subunit: D0C16_20535.
Step 2: 1-(5-Phospho-D-ribosyl)-ATP <=> Phosphoribosyl-AMP. 1-(5-Phospho-D-ribosyl)-ATP + H2O <=> Phosphoribosyl-AMP + Diphosphate (R04035, EC 3.6.1.31). Catalysed by phosphoribosyl-ATP pyrophosphohydrolase: D0C16_19945.
Step 3: Phosphoribosyl-AMP <=> 5-(5-Phospho-D-ribosylaminoformimino)-1-(5-phosphoribosyl)-imidazole-4-carboxamide. Phosphoribosyl-AMP + H2O <=> 5-(5-Phospho-D-ribosylaminoformimino)-1-(5-phosphoribosyl)-imidazole-4-carboxamide (R04037, EC 3.5.4.19). Catalysed by phosphoribosyl-AMP cyclohydrolase: D0C16_19950.
Step 4: 5-(5-Phospho-D-ribosylaminoformimino)-1-(5-phosphoribosyl)-imidazole-4-carboxamide <=> N-(5'-Phospho-D-1'-ribulosylformimino)-5-amino-1-(5''-phospho-D-ribosyl)-4-imidazolecarboxamide (R04640, EC 5.3.1.16). Catalysed by phosphoribosylformimino-5-aminoimidazole carboxamide ribotide isomerase: hisA (D0C16_17950).
Step 5: N-(5'-Phospho-D-1'-ribulosylformimino)-5-amino-1-(5''-phospho-D-ribosyl)-4-imidazolecarboxamide <=> D-erythro-1-(Imidazol-4-yl)glycerol 3-phosphate. N-(5'-Phospho-D-1'-ribulosylformimino)-5-amino-1-(5''-phospho-D-ribosyl)-4-imidazolecarboxamide + L-Glutamine <=> D-erythro-1-(Imidazol-4-yl)glycerol 3-phosphate + 1-(5'-Phosphoribosyl)-5-amino-4-imidazolecarboxamide + L-Glutamate (R04558, EC 4.3.2.10). Catalysed by imidazole glycerol-phosphate synthase subunit HisF: hisF (D0C16_04755), hisF (D0C16_17955); imidazole glycerol-phosphate synthase subunit HisH: hisH (D0C16_04750), hisH (D0C16_17945).
Step 6: D-erythro-1-(Imidazol-4-yl)glycerol 3-phosphate <=> 3-(Imidazol-4-yl)-2-oxopropyl phosphate. D-erythro-1-(Imidazol-4-yl)glycerol 3-phosphate <=> 3-(Imidazol-4-yl)-2-oxopropyl phosphate + H2O (R03457, EC 4.2.1.19). Catalysed by imidazoleglycerol-phosphate dehydratase: hisB (D0C16_17940).
Step 7: 3-(Imidazol-4-yl)-2-oxopropyl phosphate <=> L-Histidinol phosphate. L-Histidinol phosphate + 2-Oxoglutarate <=> 3-(Imidazol-4-yl)-2-oxopropyl phosphate + L-Glutamate (R03243, EC 2.6.1.9). Catalysed by histidinol-phosphate aminotransferase: D0C16_22070.
Step 8: L-Histidinol phosphate <=> L-Histidinol. Reaction R03013. No gene is listed for this step.
Step 9: L-Histidinol <=> L-Histidinal. L-Histidinol + NAD+ <=> L-Histidinal + NADH + H+ (R03012, EC 1.1.1.23). Catalysed by histidinol dehydrogenase: hisD (D0C16_09835).
Step 10: L-Histidinal <=> L-Histidine. L-Histidinal + H2O + NAD+ <=> L-Histidine + NADH + H+ (R01163, EC 1.1.1.23). Catalysed by histidinol dehydrogenase: hisD.

Reaction sequence 4
Step 1: L-Glutamyl-tRNA(Glu) <=> (S)-4-Amino-5-oxopentanoate. Reaction R04109 (D0C16_12380), as in step 2 of reaction sequence 2.
Step 2: (S)-4-Amino-5-oxopentanoate <=> 5-Aminolevulinate. Reaction R02272 (hemL), as in step 3 of reaction sequence 2.
Step 3: 5-Aminolevulinate <=> Porphobilinogen. Reaction R00036 (D0C16_02950), as in step 4 of reaction sequence 2.
Step 4: Porphobilinogen <=> Hydroxymethylbilane. Reaction R00084 (D0C16_15560), as in step 5 of reaction sequence 2.
Step 5: Hydroxymethylbilane <=> Uroporphyrinogen III. Reaction R03165 (D0C16_15555), as in step 6 of reaction sequence 2.
Step 6: Uroporphyrinogen III <=> Precorrin 2. 2 S-Adenosyl-L-methionine + Uroporphyrinogen III <=> 2 S-Adenosyl-L-homocysteine + Precorrin 2 (R03194, EC 2.1.1.107). Catalysed by uroporphyrin-III C-methyltransferase / precorrin-2 dehydrogenase / sirohydrochlorin ferrochelatase: cobA (D0C16_00160); uroporphyrin-III C-methyltransferase: cobA (D0C16_14930); uroporphyrin-III C-methyltransferase: D0C16_15550.
Step 7: Precorrin 2 <=> Sirohydrochlorin. Precorrin 2 + NAD+ <=> Sirohydrochlorin + NADH + H+ (R03947, EC 1.3.1.76). Catalysed by uroporphyrin-III C-methyltransferase / precorrin-2 dehydrogenase / sirohydrochlorin ferrochelatase: cobA.
Step 8: Sirohydrochlorin <=> Siroheme. Siroheme + 2 H+ <=> Fe2+ + Sirohydrochlorin (R02864, EC 4.99.1.4). Catalysed by uroporphyrin-III C-methyltransferase / precorrin-2 dehydrogenase / sirohydrochlorin ferrochelatase: cobA.

Reaction sequence 5
Step 1: Chorismate <=> 4-Hydroxybenzoate. 4-Hydroxybenzoate + Pyruvate <=> Chorismate (R01302, EC 4.1.3.40). Catalysed by chorismate lyase: D0C16_17915.
Step 2: 4-Hydroxybenzoate + all-trans-Polyprenyl diphosphate <=> 4-Hydroxy-3-polyprenylbenzoate. all-trans-Polyprenyl diphosphate + 4-Hydroxybenzoate <=> 4-Hydroxy-3-polyprenylbenzoate + Diphosphate (R05000, EC 2.5.1.39). Catalysed by 4-hydroxybenzoate polyprenyltransferase: D0C16_17905.
Step 3: 4-Hydroxy-3-polyprenylbenzoate <=> 2-Polyprenylphenol. 2-Polyprenylphenol + CO2 <=> 4-Hydroxy-3-polyprenylbenzoate (R04985, EC 4.1.1.98). Catalysed by 4-hydroxy-3-polyprenylbenzoate decarboxylase: D0C16_14260; flavin prenyltransferase: D0C16_21530.
Step 4: 2-Polyprenylphenol <=> 2-Polyprenyl-6-hydroxyphenol. 2-Polyprenylphenol + Prephenate + Acceptor <=> 2-Polyprenyl-6-hydroxyphenol + Phenylpyruvate + CO2 + Reduced acceptor (R13439, EC 1.97.1.15). Catalysed by 2-(all-trans-polyprenyl)phenol 6-hydroxylase (prephenate) UbiU: D0C16_04565; 2-(all-trans-polyprenyl)phenol 6-hydroxylase (prephenate) UbiV: D0C16_04570.
Step 5: 2-Polyprenyl-6-hydroxyphenol <=> 2-Polyprenyl-6-methoxyphenol. 2-Polyprenyl-6-hydroxyphenol + S-Adenosyl-L-methionine <=> 2-Polyprenyl-6-methoxyphenol + S-Adenosyl-L-homocysteine (R08769, EC 2.1.1.222). Catalysed by 2-polyprenyl-6-hydroxyphenyl methylase / 3-demethylubiquinone-9 3-methyltransferase: ubiG (D0C16_03195).
Step 6: 2-Polyprenyl-6-methoxyphenol <=> 2-Methoxy-6-all-trans-polyprenyl-1,4-benzoquinol. 2-Polyprenyl-6-methoxyphenol + Prephenate + Acceptor <=> 2-Methoxy-6-all-trans-polyprenyl-1,4-benzoquinol + Phenylpyruvate + CO2 + Reduced acceptor (R13440, EC 1.97.1.15). Catalysed by 2-(all-trans-polyprenyl)phenol 6-hydroxylase (prephenate) UbiU: D0C16_04565; 2-(all-trans-polyprenyl)phenol 6-hydroxylase (prephenate) UbiV: D0C16_04570.
Step 7: 2-Methoxy-6-all-trans-polyprenyl-1,4-benzoquinol <=> 5-Methoxy-2-methyl-3-(all-trans-polyprenyl)benzene-1,4-diol. S-Adenosyl-L-methionine + 2-Methoxy-6-all-trans-polyprenyl-1,4-benzoquinol <=> S-Adenosyl-L-homocysteine + 5-Methoxy-2-methyl-3-(all-trans-polyprenyl)benzene-1,4-diol (R09737, EC 2.1.1.201). Catalysed by demethylmenaquinone methyltransferase / 2-methoxy-6-polyprenyl-1,4-benzoquinol methylase: ubiE (D0C16_18420).
Step 8: 5-Methoxy-2-methyl-3-(all-trans-polyprenyl)benzene-1,4-diol <=> 3-Demethylubiquinol. 5-Methoxy-2-methyl-3-(all-trans-polyprenyl)benzene-1,4-diol + Prephenate + Acceptor <=> 3-Demethylubiquinol + Phenylpyruvate + CO2 + Reduced acceptor (R13441, EC 1.97.1.15). Catalysed by 2-(all-trans-polyprenyl)phenol 6-hydroxylase (prephenate) UbiU: D0C16_04565; 2-(all-trans-polyprenyl)phenol 6-hydroxylase (prephenate) UbiV: D0C16_04570.
Step 9: 3-Demethylubiquinol <=> Ubiquinol. S-Adenosyl-L-methionine + 3-Demethylubiquinol <=> S-Adenosyl-L-homocysteine + Ubiquinol (R12657, EC 2.1.1.64). Catalysed by 2-polyprenyl-6-hydroxyphenyl methylase / 3-demethylubiquinone-9 3-methyltransferase: ubiG.

Reaction sequence 6
Step 1: Phosphoenolpyruvate + D-Erythrose 4-phosphate <=> 2-Dehydro-3-deoxy-D-arabino-heptonate 7-phosphate. Phosphoenolpyruvate + D-Erythrose 4-phosphate + H2O <=> 2-Dehydro-3-deoxy-D-arabino-heptonate 7-phosphate + Orthophosphate (R01826, EC 2.5.1.54). Catalysed by 3-deoxy-7-phosphoheptulonate synthase: D0C16_06110.
Step 2: 2-Dehydro-3-deoxy-D-arabino-heptonate 7-phosphate <=> 3-Dehydroquinate. 2-Dehydro-3-deoxy-D-arabino-heptonate 7-phosphate <=> 3-Dehydroquinate + Orthophosphate (R03083, EC 4.2.3.4). Catalysed by 3-dehydroquinate synthase: D0C16_13600.
Step 3: 3-Dehydroquinate <=> 3-Dehydroshikimate. 3-Dehydroquinate <=> 3-Dehydroshikimate + H2O (R03084, EC 4.2.1.10). Catalysed by 3-dehydroquinate dehydratase II: aroQ (D0C16_22735).
Step 4: 3-Dehydroshikimate <=> Shikimate. Shikimate + NADP+ <=> 3-Dehydroshikimate + NADPH + H+ (R02413, EC 1.1.1.25). Catalysed by shikimate dehydrogenase: D0C16_18140.
Step 5: Shikimate <=> Shikimate 3-phosphate. ATP + Shikimate <=> ADP + Shikimate 3-phosphate (R02412, EC 2.7.1.71). Catalysed by shikimate kinase: D0C16_07900, aroK (D0C16_13605).
Step 6: Shikimate 3-phosphate <=> 5-O-(1-Carboxyvinyl)-3-phosphoshikimate. Phosphoenolpyruvate + Shikimate 3-phosphate <=> Orthophosphate + 5-O-(1-Carboxyvinyl)-3-phosphoshikimate (R03460, EC 2.5.1.19). Catalysed by 3-phosphoshikimate 1-carboxyvinyltransferase: aroA (D0C16_12770).
Step 7: 5-O-(1-Carboxyvinyl)-3-phosphoshikimate <=> Chorismate. 5-O-(1-Carboxyvinyl)-3-phosphoshikimate <=> Chorismate + Orthophosphate (R01714, EC 4.2.3.5). Catalysed by chorismate synthase: D0C16_02780.

Reaction sequence 7
Step 1: Chorismate <=> Anthranilate. Chorismate + Ammonia <=> Anthranilate + Pyruvate + H2O (R00985, EC 4.1.3.27). Catalysed by anthranilate synthase component I: D0C16_23290; anthranilate synthase component II: D0C16_23295. Alternatively: Chorismate + L-Glutamine <=> Anthranilate + Pyruvate + L-Glutamate (R00986, EC 4.1.3.27). Catalysed by anthranilate synthase component I: D0C16_23290; anthranilate synthase component II: D0C16_23295.
Step 2: Anthranilate <=> N-(5-Phospho-D-ribosyl)anthranilate. N-(5-Phospho-D-ribosyl)anthranilate + Diphosphate <=> Anthranilate + 5-Phospho-alpha-D-ribose 1-diphosphate (R01073, EC 2.4.2.18). Catalysed by anthranilate phosphoribosyltransferase: trpD (D0C16_23300).
Step 3: N-(5-Phospho-D-ribosyl)anthranilate <=> 1-(2-Carboxyphenylamino)-1-deoxy-D-ribulose 5-phosphate (R03509, EC 5.3.1.24). Catalysed by phosphoribosylanthranilate isomerase: D0C16_06060.
Step 4: 1-(2-Carboxyphenylamino)-1-deoxy-D-ribulose 5-phosphate <=> Indoleglycerol phosphate. 1-(2-Carboxyphenylamino)-1-deoxy-D-ribulose 5-phosphate <=> Indoleglycerol phosphate + CO2 + H2O (R03508, EC 4.1.1.48). Catalysed by indole-3-glycerol phosphate synthase: trpC (D0C16_23305).
Step 5: Indoleglycerol phosphate <=> L-Tryptophan. L-Serine + Indoleglycerol phosphate <=> L-Tryptophan + D-Glyceraldehyde 3-phosphate + H2O (R02722, EC 4.2.1.20). Catalysed by tryptophan synthase alpha chain: D0C16_06050; tryptophan synthase beta chain: trpB (D0C16_06055).

Reaction sequence 8
Step 1: L-Aspartate <=> 4-Phospho-L-aspartate. ATP + L-Aspartate <=> ADP + 4-Phospho-L-aspartate (R00480, EC 2.7.2.4). Catalysed by aspartate kinase: D0C16_08955.
Step 2: 4-Phospho-L-aspartate <=> L-Aspartate 4-semialdehyde. L-Aspartate 4-semialdehyde + Orthophosphate + NADP+ <=> 4-Phospho-L-aspartate + NADPH + H+ (R02291, EC 1.2.1.11). Catalysed by aspartate-semialdehyde dehydrogenase: asd (D0C16_06075).
Step 3: L-Aspartate 4-semialdehyde <=> L-Homoserine. L-Homoserine + NAD+ <=> L-Aspartate 4-semialdehyde + NADH + H+ (R01773, EC 1.1.1.3). Catalysed by homoserine dehydrogenase: D0C16_00740. Alternatively: L-Homoserine + NADP+ <=> L-Aspartate 4-semialdehyde + NADPH + H+ (R01775, EC 1.1.1.3). Catalysed by homoserine dehydrogenase: D0C16_00740.
Step 4: L-Homoserine <=> O-Phospho-L-homoserine. ATP + L-Homoserine <=> ADP + O-Phospho-L-homoserine (R01771, EC 2.7.1.39). Catalysed by phosphoserine / homoserine phosphotransferase: thrH (D0C16_03875).
Step 5: O-Phospho-L-homoserine <=> L-Threonine. O-Phospho-L-homoserine + H2O <=> L-Threonine + Orthophosphate (R01466, EC 4.2.3.1). Catalysed by threonine synthase: D0C16_00745.

Reaction sequence 9
Step 1: 3-Methyl-2-oxobutanoic acid + Acetyl-CoA <=> alpha-Isopropylmalate. alpha-Isopropylmalate + CoA <=> Acetyl-CoA + 3-Methyl-2-oxobutanoic acid + H2O (R01213, EC 2.3.3.13). Catalysed by 2-isopropylmalate synthase: leuA (D0C16_16865).
Step 2: alpha-Isopropylmalate <=> (2R,3S)-3-Isopropylmalate. alpha-Isopropylmalate <=> 2-Isopropylmaleate + H2O (R03968, EC 4.2.1.33). Catalysed by 3-isopropylmalate/(R)-2-methylmalate dehydratase large subunit: leuC (D0C16_06090); 3-isopropylmalate/(R)-2-methylmalate dehydratase small subunit: leuD (D0C16_06085). Then: (2R,3S)-3-Isopropylmalate <=> 2-Isopropylmaleate + H2O (R04001, EC 4.2.1.33). Catalysed by 3-isopropylmalate/(R)-2-methylmalate dehydratase large subunit: leuC; 3-isopropylmalate/(R)-2-methylmalate dehydratase small subunit: leuD.
Step 3: (2R,3S)-3-Isopropylmalate => 4-Methyl-2-oxopentanoate. (2R,3S)-3-Isopropylmalate + NAD+ <=> (2S)-2-Isopropyl-3-oxosuccinate + NADH + H+ (R04426, EC 1.1.1.85). Catalysed by 3-isopropylmalate dehydrogenase: leuB (D0C16_06080). Then: 4-Methyl-2-oxopentanoate + CO2 <=> (2S)-2-Isopropyl-3-oxosuccinate (R01652). Non-enzymatic.

Reaction sequence 10
Step 1: D-Glucose 1-phosphate <=> dTDP-glucose. dTTP + D-Glucose 1-phosphate <=> Diphosphate + dTDP-glucose (R02328, EC 2.7.7.24). Catalysed by glucose-1-phosphate thymidylyltransferase: rfbA (D0C16_15855).
Step 2: dTDP-glucose <=> dTDP-4-oxo-6-deoxy-D-glucose. dTDP-glucose <=> dTDP-4-oxo-6-deoxy-D-glucose + H2O (R06513, EC 4.2.1.46). Catalysed by dTDP-glucose 4,6-dehydratase: rfbB (D0C16_15840).
Step 3: dTDP-4-oxo-6-deoxy-D-glucose <=> dTDP-4-dehydro-beta-L-rhamnose (R06514, EC 5.1.3.13). Catalysed by dTDP-4-dehydrorhamnose 3,5-epimerase: rfbC (D0C16_15850).
Step 4: dTDP-4-dehydro-beta-L-rhamnose <=> dTDP-L-rhamnose. dTDP-L-rhamnose + NADP+ <=> dTDP-4-dehydro-beta-L-rhamnose + NADPH + H+ (R02777, EC 1.1.1.133). Catalysed by dTDP-4-dehydrorhamnose reductase: rfbD (D0C16_15845), D0C16_19965.

Reaction sequence 11
Step 1: L-Serine <=> O-Acetyl-L-serine. L-Serine + Acetyl-CoA <=> O-Acetyl-L-serine + CoA (R00586, EC 2.3.1.30). Catalysed by serine O-acetyltransferase: D0C16_00655, D0C16_14235, D0C16_14585.
Step 2: O-Acetyl-L-serine + Hydrogen sulfide <=> L-Cysteine. O-Acetyl-L-serine + Hydrogen sulfide <=> L-Cysteine + Acetate (R00897, EC 2.5.1.47). Catalysed by cysteine synthase: cysK (D0C16_09670).

Reaction sequence 12 (genes listed for only part of it)
Step 1: GTP <=> 2,5-Diamino-6-(5-phospho-D-ribosylamino)pyrimidin-4(3H)-one. GTP + 4 H2O <=> Formate + 2,5-Diamino-6-(5-phospho-D-ribosylamino)pyrimidin-4(3H)-one + 2 Orthophosphate (R00425, EC 3.5.4.25). Catalysed by GTP cyclohydrolase II: ribA (D0C16_09385); 3,4-dihydroxy 2-butanone 4-phosphate synthase / GTP cyclohydrolase II: ribB (D0C16_09410).
Step 2: 2,5-Diamino-6-(5-phospho-D-ribosylamino)pyrimidin-4(3H)-one <=> 5-Amino-6-(5'-phosphoribosylamino)uracil. 2,5-Diamino-6-(5-phospho-D-ribosylamino)pyrimidin-4(3H)-one + H2O <=> 5-Amino-6-(5'-phosphoribosylamino)uracil + Ammonia (R03459, EC 3.5.4.26). Catalysed by diaminohydroxyphosphoribosylaminopyrimidine deaminase / 5-amino-6-(5-phosphoribosylamino)uracil reductase: ribD (D0C16_09425).
Step 3: 5-Amino-6-(5'-phosphoribosylamino)uracil <=> 5-Amino-6-(5'-phospho-D-ribitylamino)uracil. 5-Amino-6-(5'-phospho-D-ribitylamino)uracil + NADP+ <=> 5-Amino-6-(5'-phosphoribosylamino)uracil + NADPH + H+ (R03458, EC 1.1.1.193). Catalysed by diaminohydroxyphosphoribosylaminopyrimidine deaminase / 5-amino-6-(5-phosphoribosylamino)uracil reductase: ribD.
Step 4: 5-Amino-6-(5'-phospho-D-ribitylamino)uracil <=> 5-Amino-6-(1-D-ribitylamino)uracil. Reaction R07280. No gene is listed for this step.
Step 5: New starting compound: D-Ribulose 5-phosphate <=> L-3,4-Dihydroxybutan-2-one 4-phosphate. D-Ribulose 5-phosphate <=> L-3,4-Dihydroxybutan-2-one 4-phosphate + Formate (R07281, EC 4.1.99.12). Catalysed by 3,4-dihydroxy 2-butanone 4-phosphate synthase / GTP cyclohydrolase II: ribB.
Step 6: 5-Amino-6-(1-D-ribitylamino)uracil + L-3,4-Dihydroxybutan-2-one 4-phosphate <=> 6,7-Dimethyl-8-(D-ribityl)lumazine. 5-Amino-6-(1-D-ribitylamino)uracil + L-3,4-Dihydroxybutan-2-one 4-phosphate <=> 6,7-Dimethyl-8-(D-ribityl)lumazine + 2 H2O + Orthophosphate (R04457, EC 2.5.1.78). Catalysed by 6,7-dimethyl-8-ribityllumazine synthase: D0C16_09405.
Step 7: 6,7-Dimethyl-8-(D-ribityl)lumazine <=> Riboflavin. 2 6,7-Dimethyl-8-(D-ribityl)lumazine <=> Riboflavin + 5-Amino-6-(1-D-ribitylamino)uracil (R00066, EC 2.5.1.9). Catalysed by riboflavin synthase: D0C16_09415.
Step 8: Riboflavin <=> FMN. ATP + Riboflavin <=> ADP + FMN (R00549, EC 2.7.1.26). Catalysed by riboflavin kinase / FMN adenylyltransferase: D0C16_19370.
Step 9: FMN <=> FAD. ATP + FMN <=> Diphosphate + FAD (R00161, EC 2.7.7.2). Catalysed by riboflavin kinase / FMN adenylyltransferase: D0C16_19370.

Reaction sequence 13 (genes listed for only part of it)
Step 1: Chorismate <=> 4-Hydroxybenzoate. Reaction R01302 (D0C16_17915), as in step 1 of reaction sequence 5.
Step 2: 4-Hydroxybenzoate + all-trans-Polyprenyl diphosphate <=> 4-Hydroxy-3-polyprenylbenzoate. Reaction R05000 (D0C16_17905), as in step 2 of reaction sequence 5.
Step 3: 4-Hydroxy-3-polyprenylbenzoate <=> 2-Polyprenylphenol. Reaction R04985 (D0C16_14260, D0C16_21530), as in step 3 of reaction sequence 5.
Step 4: 2-Polyprenylphenol <=> 2-Polyprenyl-6-hydroxyphenol. 2-Polyprenylphenol + NADPH + H+ + Oxygen <=> 2-Polyprenyl-6-hydroxyphenol + NADP+ + H2O (R08768, EC 1.14.13.240). Catalysed by 2-polyprenylphenol 6-hydroxylase: D0C16_15100.
Step 5: 2-Polyprenyl-6-hydroxyphenol <=> 2-Polyprenyl-6-methoxyphenol. Reaction R08769 (ubiG), as in step 5 of reaction sequence 5.
Step 6: 2-Polyprenyl-6-methoxyphenol <=> 2-Methoxy-6-all-trans-polyprenyl-1,4-benzoquinol. Reaction R12658. No gene is listed for this step.
Step 7: 2-Methoxy-6-all-trans-polyprenyl-1,4-benzoquinol <=> 5-Methoxy-2-methyl-3-(all-trans-polyprenyl)benzene-1,4-diol. Reaction R09737 (ubiE), as in step 7 of reaction sequence 5.
Step 8: 5-Methoxy-2-methyl-3-(all-trans-polyprenyl)benzene-1,4-diol <=> 3-Demethylubiquinol. 5-Methoxy-2-methyl-3-(all-trans-polyprenyl)benzene-1,4-diol + Reduced acceptor + Oxygen <=> 3-Demethylubiquinol + Acceptor + H2O (R12067, EC 1.14.99.60). Catalysed by 3-demethoxyubiquinol 3-hydroxylase: coq7 (D0C16_23320).
Step 9: 3-Demethylubiquinol <=> Ubiquinol. Reaction R12657 (ubiG), as in step 9 of reaction sequence 5.

Reaction sequence 14
Step 1: D-Glyceraldehyde 3-phosphate + Pyruvate <=> 1-Deoxy-D-xylulose 5-phosphate. Pyruvate + D-Glyceraldehyde 3-phosphate <=> 1-Deoxy-D-xylulose 5-phosphate + CO2 (R05636, EC 2.2.1.7). Catalysed by 1-deoxy-D-xylulose-5-phosphate synthase: D0C16_18630.
Step 2: 1-Deoxy-D-xylulose 5-phosphate <=> 2-C-Methyl-D-erythritol 4-phosphate. 2-C-Methyl-D-erythritol 4-phosphate + NADP+ <=> 1-Deoxy-D-xylulose 5-phosphate + NADPH + H+ (R05688, EC 1.1.1.267). Catalysed by 1-deoxy-D-xylulose-5-phosphate reductoisomerase: D0C16_09240.
Step 3: 2-C-Methyl-D-erythritol 4-phosphate <=> 4-(Cytidine 5'-diphospho)-2-C-methyl-D-erythritol. 2-C-Methyl-D-erythritol 4-phosphate + CTP <=> 4-(Cytidine 5'-diphospho)-2-C-methyl-D-erythritol + Diphosphate (R05633, EC 2.7.7.60). Catalysed by 2-C-methyl-D-erythritol 4-phosphate cytidylyltransferase: D0C16_07050.
Step 4: 4-(Cytidine 5'-diphospho)-2-C-methyl-D-erythritol <=> 2-Phospho-4-(cytidine 5'-diphospho)-2-C-methyl-D-erythritol. 4-(Cytidine 5'-diphospho)-2-C-methyl-D-erythritol + ATP <=> 2-Phospho-4-(cytidine 5'-diphospho)-2-C-methyl-D-erythritol + ADP (R05634, EC 2.7.1.148). Catalysed by 4-diphosphocytidyl-2-C-methyl-D-erythritol kinase: D0C16_12400.

Name of this pathway: Biosynthesis of secondary metabolites - Cellvibrio sp. KY-GH-1
KEGG pathway ceg01110
Class: Pathway map
